A KEGG organism pathway
Organism: Rhizobium indigoferae (Prokaryotes > Bacteria > Alphaproteobacteria > Rhizobium)
Derived from the reference map by orthology, which does not show that the pathway is active here.
Only part of this genome's gene assignments is listed here.

[Reaction sequence 1]
(1) Pyruvate => (S)-2-Acetolactate. (S)-2-Acetolactate + CO2 <=> 2 Pyruvate (R00226, EC 2.2.1.6). Catalysed by acetolactate synthase I/II/III large subunit: U5G49_002781, U5G49_002985; acetolactate synthase I/III small subunit: ilvN (U5G49_002780).
(2) (S)-2-Acetolactate <=> 3-Hydroxy-3-methyl-2-oxobutanoic acid (R05071, EC 1.1.1.86). Catalysed by ketol-acid reductoisomerase: ilvC (U5G49_002740).
(3) 3-Hydroxy-3-methyl-2-oxobutanoic acid => (R)-2,3-Dihydroxy-3-methylbutanoate. (R)-2,3-Dihydroxy-3-methylbutanoate + NADP+ <=> 3-Hydroxy-3-methyl-2-oxobutanoic acid + NADPH + H+ (R04440, EC 1.1.1.86). Catalysed by ketol-acid reductoisomerase: ilvC.
- Alternative to steps 2-3: (S)-2-Acetolactate => (R)-2,3-Dihydroxy-3-methylbutanoate. (R)-2,3-Dihydroxy-3-methylbutanoate + NADP+ <=> (S)-2-Acetolactate + NADPH + H+ (R04439, EC 1.1.1.86). Catalysed by ketol-acid reductoisomerase: ilvC.
(4) (R)-2,3-Dihydroxy-3-methylbutanoate => 3-Methyl-2-oxobutanoic acid. (R)-2,3-Dihydroxy-3-methylbutanoate <=> 3-Methyl-2-oxobutanoic acid + H2O (R04441, EC 4.2.1.9). Catalysed by dihydroxy-acid dehydratase: ilvD (U5G49_001500).
(5) 3-Methyl-2-oxobutanoic acid <=> L-Valine. L-Valine + 2-Oxoglutarate <=> 3-Methyl-2-oxobutanoic acid + L-Glutamate (R01214, EC 2.6.1.42). Catalysed by branched-chain amino acid aminotransferase: U5G49_000972, U5G49_002735.
(6) New starting compound: 2-Oxobutanoate => (S)-2-Aceto-2-hydroxybutanoate. Pyruvate + 2-Oxobutanoate <=> (S)-2-Aceto-2-hydroxybutanoate + CO2 (R08648, EC 2.2.1.6). Catalysed by acetolactate synthase I/II/III large subunit: U5G49_002781, U5G49_002985; acetolactate synthase I/III small subunit: ilvN.
(7) (S)-2-Aceto-2-hydroxybutanoate <=> (R)-3-Hydroxy-3-methyl-2-oxopentanoate (R05069, EC 1.1.1.86). Catalysed by ketol-acid reductoisomerase: ilvC.
(8) (R)-3-Hydroxy-3-methyl-2-oxopentanoate => (R)-2,3-Dihydroxy-3-methylpentanoate. (R)-2,3-Dihydroxy-3-methylpentanoate + NADP+ <=> (R)-3-Hydroxy-3-methyl-2-oxopentanoate + NADPH + H+ (R05068, EC 1.1.1.86). Catalysed by ketol-acid reductoisomerase: ilvC.
(9) (R)-2,3-Dihydroxy-3-methylpentanoate => (S)-3-Methyl-2-oxopentanoic acid. (R)-2,3-Dihydroxy-3-methylpentanoate <=> (S)-3-Methyl-2-oxopentanoic acid + H2O (R05070, EC 4.2.1.9). Catalysed by dihydroxy-acid dehydratase: ilvD.
(10) (S)-3-Methyl-2-oxopentanoic acid <=> L-Isoleucine. L-Isoleucine + 2-Oxoglutarate <=> (S)-3-Methyl-2-oxopentanoic acid + L-Glutamate (R02199, EC 2.6.1.42). Catalysed by branched-chain amino acid aminotransferase: U5G49_000972, U5G49_002735.

[Reaction sequence 2]
(1) L-Aspartate => 4-Phospho-L-aspartate. ATP + L-Aspartate <=> ADP + 4-Phospho-L-aspartate (R00480, EC 2.7.2.4). Catalysed by aspartate kinase: U5G49_003936.
(2) 4-Phospho-L-aspartate => L-Aspartate 4-semialdehyde. L-Aspartate 4-semialdehyde + Orthophosphate + NADP+ <=> 4-Phospho-L-aspartate + NADPH + H+ (R02291, EC 1.2.1.11). Catalysed by aspartate-semialdehyde dehydrogenase: U5G49_004355.
(3) L-Aspartate 4-semialdehyde => (2S,4S)-4-Hydroxy-2,3,4,5-tetrahydrodipicolinate. L-Aspartate 4-semialdehyde + Pyruvate <=> (2S,4S)-4-Hydroxy-2,3,4,5-tetrahydrodipicolinate + H2O (R10147, EC 4.3.3.7). Catalysed by 4-hydroxy-tetrahydrodipicolinate synthase: dapA (U5G49_001173), dapA (U5G49_001509), U5G49_002783, U5G49_003264, U5G49_004077, dapA (U5G49_004118).
(4) (2S,4S)-4-Hydroxy-2,3,4,5-tetrahydrodipicolinate => 2,3,4,5-Tetrahydrodipicolinate. 2,3,4,5-Tetrahydrodipicolinate + NAD+ + H2O <=> (2S,4S)-4-Hydroxy-2,3,4,5-tetrahydrodipicolinate + NADH + H+ (R04198, EC 1.17.1.8). Catalysed by 4-hydroxy-tetrahydrodipicolinate reductase: dapB (U5G49_002552), dapB (U5G49_004568). Alternatively: 2,3,4,5-Tetrahydrodipicolinate + NADP+ + H2O <=> (2S,4S)-4-Hydroxy-2,3,4,5-tetrahydrodipicolinate + NADPH + H+ (R04199, EC 1.17.1.8). Catalysed by 4-hydroxy-tetrahydrodipicolinate reductase: dapB.
(5) 2,3,4,5-Tetrahydrodipicolinate => N-Succinyl-2-L-amino-6-oxoheptanedioate. Succinyl-CoA + 2,3,4,5-Tetrahydrodipicolinate + H2O <=> CoA + N-Succinyl-2-L-amino-6-oxoheptanedioate (R04365, EC 2.3.1.117). Catalysed by 2,3,4,5-tetrahydropyridine-2,6-dicarboxylate N-succinyltransferase: dapD (U5G49_000066).
(6) N-Succinyl-2-L-amino-6-oxoheptanedioate => N-Succinyl-LL-2,6-diaminoheptanedioate. N-Succinyl-LL-2,6-diaminoheptanedioate + 2-Oxoglutarate <=> N-Succinyl-2-L-amino-6-oxoheptanedioate + L-Glutamate (R04475, EC 2.6.1.17). Catalysed by acetylornithine/N-succinyldiaminopimelate aminotransferase: U5G49_000190.
(7) N-Succinyl-LL-2,6-diaminoheptanedioate => LL-2,6-Diaminoheptanedioate. N-Succinyl-LL-2,6-diaminoheptanedioate + H2O <=> Succinate + LL-2,6-Diaminoheptanedioate (R02734, EC 3.5.1.18). Catalysed by succinyl-diaminopimelate desuccinylase: dapE (U5G49_000065).
(8) LL-2,6-Diaminoheptanedioate <=> meso-2,6-Diaminoheptanedioate (R02735, EC 5.1.1.7). Catalysed by diaminopimelate epimerase: dapF (U5G49_004178).
(9) meso-2,6-Diaminoheptanedioate => L-Lysine. meso-2,6-Diaminoheptanedioate <=> L-Lysine + CO2 (R00451, EC 4.1.1.20). Catalysed by diaminopimelate decarboxylase: lysA (U5G49_003980).

[Reaction sequence 3]
(1) 5-Phospho-alpha-D-ribose 1-diphosphate => 1-(5-Phospho-D-ribosyl)-ATP. 1-(5-Phospho-D-ribosyl)-ATP + Diphosphate <=> ATP + 5-Phospho-alpha-D-ribose 1-diphosphate (R01071, EC 2.4.2.17). Catalysed by ATP phosphoribosyltransferase: hisG (U5G49_000506).
(2) 1-(5-Phospho-D-ribosyl)-ATP => Phosphoribosyl-AMP. 1-(5-Phospho-D-ribosyl)-ATP + H2O <=> Phosphoribosyl-AMP + Diphosphate (R04035, EC 3.6.1.31). Catalysed by phosphoribosyl-ATP pyrophosphohydrolase: U5G49_004424.
(3) Phosphoribosyl-AMP => 5-(5-Phospho-D-ribosylaminoformimino)-1-(5-phosphoribosyl)-imidazole-4-carboxamide. Phosphoribosyl-AMP + H2O <=> 5-(5-Phospho-D-ribosylaminoformimino)-1-(5-phosphoribosyl)-imidazole-4-carboxamide (R04037, EC 3.5.4.19). Catalysed by phosphoribosyl-AMP cyclohydrolase: hisI (U5G49_002071).
(4) 5-(5-Phospho-D-ribosylaminoformimino)-1-(5-phosphoribosyl)-imidazole-4-carboxamide <=> N-(5'-Phospho-D-1'-ribulosylformimino)-5-amino-1-(5''-phospho-D-ribosyl)-4-imidazolecarboxamide (R04640, EC 5.3.1.16). Catalysed by phosphoribosylformimino-5-aminoimidazole carboxamide ribotide isomerase: hisA (U5G49_004426).
(5) N-(5'-Phospho-D-1'-ribulosylformimino)-5-amino-1-(5''-phospho-D-ribosyl)-4-imidazolecarboxamide => D-erythro-1-(Imidazol-4-yl)glycerol 3-phosphate. N-(5'-Phospho-D-1'-ribulosylformimino)-5-amino-1-(5''-phospho-D-ribosyl)-4-imidazolecarboxamide + L-Glutamine <=> D-erythro-1-(Imidazol-4-yl)glycerol 3-phosphate + 1-(5'-Phosphoribosyl)-5-amino-4-imidazolecarboxamide + L-Glutamate (R04558, EC 4.3.2.10). Catalysed by imidazole glycerol-phosphate synthase subunit HisF: hisF (U5G49_004425); imidazole glycerol-phosphate synthase subunit HisH: hisH (U5G49_004429).
(6) D-erythro-1-(Imidazol-4-yl)glycerol 3-phosphate => 3-(Imidazol-4-yl)-2-oxopropyl phosphate. D-erythro-1-(Imidazol-4-yl)glycerol 3-phosphate <=> 3-(Imidazol-4-yl)-2-oxopropyl phosphate + H2O (R03457, EC 4.2.1.19). Catalysed by imidazoleglycerol-phosphate dehydratase: hisB (U5G49_004431).
(7) 3-(Imidazol-4-yl)-2-oxopropyl phosphate => L-Histidinol phosphate. L-Histidinol phosphate + 2-Oxoglutarate <=> 3-(Imidazol-4-yl)-2-oxopropyl phosphate + L-Glutamate (R03243, EC 2.6.1.9). Catalysed by histidinol-phosphate aminotransferase: U5G49_001149, hisC (U5G49_003993).
(8) L-Histidinol phosphate => L-Histidinol. L-Histidinol phosphate + H2O <=> L-Histidinol + Orthophosphate (R03013, EC 3.1.3.15). Catalysed by histidinol-phosphatase: hisN (U5G49_003708).
(9) L-Histidinol => L-Histidinal. L-Histidinol + NAD+ <=> L-Histidinal + NADH + H+ (R03012, EC 1.1.1.23). Catalysed by histidinol dehydrogenase: hisD (U5G49_000252), hisD (U5G49_006111).
(10) L-Histidinal => L-Histidine. L-Histidinal + H2O + NAD+ <=> L-Histidine + NADH + H+ (R01163, EC 1.1.1.23). Catalysed by histidinol dehydrogenase: hisD.

[Reaction sequence 4]
(1) Phosphoenolpyruvate + D-Erythrose 4-phosphate => 2-Dehydro-3-deoxy-D-arabino-heptonate 7-phosphate. Phosphoenolpyruvate + D-Erythrose 4-phosphate + H2O <=> 2-Dehydro-3-deoxy-D-arabino-heptonate 7-phosphate + Orthophosphate (R01826, EC 2.5.1.54). Catalysed by 3-deoxy-7-phosphoheptulonate synthase: U5G49_002233, U5G49_002241.
(2) 2-Dehydro-3-deoxy-D-arabino-heptonate 7-phosphate => 3-Dehydroquinate. 2-Dehydro-3-deoxy-D-arabino-heptonate 7-phosphate <=> 3-Dehydroquinate + Orthophosphate (R03083, EC 4.2.3.4). Catalysed by 3-dehydroquinate synthase: aroB (U5G49_004008).
(3) 3-Dehydroquinate => 3-Dehydroshikimate. 3-Dehydroquinate <=> 3-Dehydroshikimate + H2O (R03084, EC 4.2.1.10). Catalysed by 3-dehydroquinate dehydratase II: aroQ (U5G49_001702), U5G49_005216.
(4) 3-Dehydroshikimate => Shikimate. Shikimate + NADP+ <=> 3-Dehydroshikimate + NADPH + H+ (R02413, EC 1.1.1.25). Catalysed by shikimate dehydrogenase: U5G49_004386.
(5) Shikimate => Shikimate 3-phosphate. ATP + Shikimate <=> ADP + Shikimate 3-phosphate (R02412, EC 2.7.1.71). Catalysed by shikimate kinase: U5G49_004009.
(6) Shikimate 3-phosphate => 5-O-(1-Carboxyvinyl)-3-phosphoshikimate. Phosphoenolpyruvate + Shikimate 3-phosphate <=> Orthophosphate + 5-O-(1-Carboxyvinyl)-3-phosphoshikimate (R03460, EC 2.5.1.19). Catalysed by 3-phosphoshikimate 1-carboxyvinyltransferase: U5G49_000572, aroA (U5G49_004492).
(7) 5-O-(1-Carboxyvinyl)-3-phosphoshikimate => Chorismate. 5-O-(1-Carboxyvinyl)-3-phosphoshikimate <=> Chorismate + Orthophosphate (R01714, EC 4.2.3.5). Catalysed by chorismate synthase: aroC (U5G49_000618).

[Reaction sequence 5]
(1) Chorismate => Anthranilate. Chorismate + Ammonia <=> Anthranilate + Pyruvate + H2O (R00985, EC 4.1.3.27). Catalysed by anthranilate synthase: U5G49_003183. Alternatively: Chorismate + L-Glutamine <=> Anthranilate + Pyruvate + L-Glutamate (R00986, EC 4.1.3.27). Catalysed by anthranilate synthase: U5G49_003183.
(2) Anthranilate => N-(5-Phospho-D-ribosyl)anthranilate. N-(5-Phospho-D-ribosyl)anthranilate + Diphosphate <=> Anthranilate + 5-Phospho-alpha-D-ribose 1-diphosphate (R01073, EC 2.4.2.18). Catalysed by anthranilate phosphoribosyltransferase: trpD (U5G49_002040).
(3) N-(5-Phospho-D-ribosyl)anthranilate <=> 1-(2-Carboxyphenylamino)-1-deoxy-D-ribulose 5-phosphate (R03509, EC 5.3.1.24). Catalysed by phosphoribosylanthranilate isomerase: U5G49_004403.
(4) 1-(2-Carboxyphenylamino)-1-deoxy-D-ribulose 5-phosphate => Indoleglycerol phosphate. 1-(2-Carboxyphenylamino)-1-deoxy-D-ribulose 5-phosphate <=> Indoleglycerol phosphate + CO2 + H2O (R03508, EC 4.1.1.48). Catalysed by indole-3-glycerol phosphate synthase: trpC (U5G49_002041).
(5) Indoleglycerol phosphate => L-Tryptophan. L-Serine + Indoleglycerol phosphate <=> L-Tryptophan + D-Glyceraldehyde 3-phosphate + H2O (R02722, EC 4.2.1.20). Catalysed by tryptophan synthase alpha chain: trpA (U5G49_004405); tryptophan synthase beta chain: trpB (U5G49_004404).

[Reaction sequence 6]
(1) L-Glutamate => N-Acetyl-L-glutamate. Acetyl-CoA + L-Glutamate <=> CoA + N-Acetyl-L-glutamate (R00259, EC 2.3.1.1). Catalysed by glutamate N-acetyltransferase / amino-acid N-acetyltransferase: argJ (U5G49_003947).
(2) N-Acetyl-L-glutamate => N-Acetyl-L-glutamate 5-phosphate. ATP + N-Acetyl-L-glutamate <=> ADP + N-Acetyl-L-glutamate 5-phosphate (R02649, EC 2.7.2.8). Catalysed by acetylglutamate kinase: argB (U5G49_000073).
(3) N-Acetyl-L-glutamate 5-phosphate => N-Acetyl-L-glutamate 5-semialdehyde. N-Acetyl-L-glutamate 5-semialdehyde + Orthophosphate + NADP+ <=> N-Acetyl-L-glutamate 5-phosphate + NADPH + H+ (R03443, EC 1.2.1.38). Catalysed by N-acetyl-gamma-glutamyl-phosphate reductase: argC (U5G49_001356).
(4) N-Acetyl-L-glutamate 5-semialdehyde => N-Acetylornithine. N-Acetylornithine + 2-Oxoglutarate <=> N-Acetyl-L-glutamate 5-semialdehyde + L-Glutamate (R02283, EC 2.6.1.11). Catalysed by acetylornithine/N-succinyldiaminopimelate aminotransferase: U5G49_000190.
(5) N-Acetylornithine => L-Ornithine. N-Acetylornithine + H2O <=> Acetate + L-Ornithine (R00669, EC 3.5.1.16). Catalysed by acetylornithine deacetylase: argE (U5G49_005928). Alternatively: N-Acetylornithine + L-Glutamate <=> L-Ornithine + N-Acetyl-L-glutamate (R02282, EC 2.3.1.35). Catalysed by glutamate N-acetyltransferase / amino-acid N-acetyltransferase: argJ.

[Reaction sequence 7]
(1) Glycerone phosphate <=> D-Glyceraldehyde 3-phosphate. D-Glyceraldehyde 3-phosphate <=> Glycerone phosphate (R01015, EC 5.3.1.1). Catalysed by triosephosphate isomerase (TIM): tpiA (U5G49_002054).
(2) D-Glyceraldehyde 3-phosphate <=> 3-Phospho-D-glyceroyl phosphate. D-Glyceraldehyde 3-phosphate + Orthophosphate + NAD+ <=> 3-Phospho-D-glyceroyl phosphate + NADH + H+ (R01061, EC 1.2.1.12). Catalysed by glyceraldehyde 3-phosphate dehydrogenase (phosphorylating): gap (U5G49_003620).
(3) 3-Phospho-D-glyceroyl phosphate <=> 3-Phospho-D-glycerate. ATP + 3-Phospho-D-glycerate <=> ADP + 3-Phospho-D-glyceroyl phosphate (R01512, EC 2.7.2.3). Catalysed by phosphoglycerate kinase: U5G49_003624.
(4) 3-Phospho-D-glycerate <=> 2-Phospho-D-glycerate. 2-Phospho-D-glycerate <=> 3-Phospho-D-glycerate (R01518, EC 5.4.2.11). Catalysed by 2,3-bisphosphoglycerate-dependent phosphoglycerate mutase: U5G49_002220, U5G49_004567.
(5) 2-Phospho-D-glycerate <=> Phosphoenolpyruvate. 2-Phospho-D-glycerate <=> Phosphoenolpyruvate + H2O (R00658, EC 4.2.1.11). Catalysed by enolase 1/2/3: eno (U5G49_001812).
(6) Phosphoenolpyruvate => Pyruvate. ATP + Pyruvate <=> ADP + Phosphoenolpyruvate (R00200, EC 2.7.1.40). Catalysed by pyruvate kinase: pyk (U5G49_003676).

[Reaction sequence 8]
(1) L-Aspartate => 4-Phospho-L-aspartate. Reaction R00480 (U5G49_003936), as in step 1 of reaction sequence 2.
(2) 4-Phospho-L-aspartate => L-Aspartate 4-semialdehyde. Reaction R02291 (U5G49_004355), as in step 2 of reaction sequence 2.
(3) L-Aspartate 4-semialdehyde => L-Homoserine. L-Homoserine + NAD+ <=> L-Aspartate 4-semialdehyde + NADH + H+ (R01773, EC 1.1.1.3). Catalysed by homoserine dehydrogenase: U5G49_001709. Alternatively: L-Homoserine + NADP+ <=> L-Aspartate 4-semialdehyde + NADPH + H+ (R01775, EC 1.1.1.3). Catalysed by homoserine dehydrogenase: U5G49_001709.
(4) L-Homoserine => O-Phospho-L-homoserine. ATP + L-Homoserine <=> ADP + O-Phospho-L-homoserine (R01771, EC 2.7.1.39). Catalysed by homoserine kinase type II: U5G49_000644.
(5) O-Phospho-L-homoserine => L-Threonine. O-Phospho-L-homoserine + H2O <=> L-Threonine + Orthophosphate (R01466, EC 4.2.3.1). Catalysed by threonine synthase: thrC (U5G49_000675).

[Reaction sequence 9]
(1) D-Fructose 6-phosphate + D-Glyceraldehyde 3-phosphate <=> D-Erythrose 4-phosphate + D-Xylulose 5-phosphate (R01067, EC 2.2.1.1). Catalysed by transketolase: U5G49_002270, U5G49_002271, tkt (U5G49_003619).
(2) D-Erythrose 4-phosphate + D-Fructose 6-phosphate <=> Sedoheptulose 7-phosphate + D-Glyceraldehyde 3-phosphate. Sedoheptulose 7-phosphate + D-Glyceraldehyde 3-phosphate <=> D-Erythrose 4-phosphate + D-Fructose 6-phosphate (R08575, EC 2.2.1.2). Catalysed by transaldolase: tal (U5G49_003825).
(3) Sedoheptulose 7-phosphate + D-Glyceraldehyde 3-phosphate <=> D-Ribose 5-phosphate + D-Xylulose 5-phosphate (R01641, EC 2.2.1.1). Catalysed by transketolase: U5G49_002270, U5G49_002271, tkt.
(4) D-Xylulose 5-phosphate <=> D-Ribulose 5-phosphate. D-Ribulose 5-phosphate <=> D-Xylulose 5-phosphate (R01529, EC 5.1.3.1). Catalysed by ribulose-phosphate 3-epimerase: rpe (U5G49_002147).
(5) D-Ribulose 5-phosphate <=> D-Ribose 5-phosphate. D-Ribose 5-phosphate <=> D-Ribulose 5-phosphate (R01056, EC 5.3.1.6). Catalysed by ribose 5-phosphate isomerase A: rpiA (U5G49_002247); ribose 5-phosphate isomerase B: rpiB (U5G49_002086).

[Reaction sequence 10]
(1) 3-Phospho-D-glycerate <=> 3-Phosphonooxypyruvate. 3-Phospho-D-glycerate + NAD+ <=> 3-Phosphonooxypyruvate + NADH + H+ (R01513, EC 1.1.1.95). Catalysed by D-3-phosphoglycerate dehydrogenase / 2-oxoglutarate reductase: serA (U5G49_003573), serA (U5G49_005479).
(2) 3-Phosphonooxypyruvate <=> O-Phospho-L-serine. O-Phospho-L-serine + 2-Oxoglutarate <=> 3-Phosphonooxypyruvate + L-Glutamate (R04173, EC 2.6.1.52). Catalysed by phosphoserine aminotransferase: U5G49_003574.
(3) O-Phospho-L-serine => L-Serine. O-Phospho-L-serine + H2O <=> L-Serine + Orthophosphate (R00582, EC 3.1.3.3). Catalysed by phosphoserine phosphatase: serB (U5G49_002787).

[Reaction sequence 11]
(1) Oxaloacetate + Acetyl-CoA => Citrate. Citrate + CoA <=> Acetyl-CoA + H2O + Oxaloacetate (R00351, EC 2.3.3.1). Catalysed by citrate synthase: gltA (U5G49_001807), U5G49_002049, U5G49_002050.
(2) Citrate => Isocitrate. Citrate <=> cis-Aconitate + H2O (R01325, EC 4.2.1.3). Catalysed by aconitate hydratase: acnA (U5G49_004168). Then: Isocitrate <=> cis-Aconitate + H2O (R01900, EC 4.2.1.3). Catalysed by aconitate hydratase: acnA. Alternatively: Citrate <=> Isocitrate (R01324, EC 4.2.1.3). Catalysed by aconitate hydratase: acnA.
(3) Isocitrate => 2-Oxoglutarate. Isocitrate + NADP+ <=> Oxalosuccinate + NADPH + H+ (R01899, EC 1.1.1.42). Catalysed by isocitrate dehydrogenase: U5G49_002184, U5G49_007221. Then: Oxalosuccinate <=> 2-Oxoglutarate + CO2 (R00268, EC 1.1.1.42). Catalysed by isocitrate dehydrogenase: U5G49_002184, U5G49_007221. Alternatively: Isocitrate + NADP+ <=> 2-Oxoglutarate + CO2 + NADPH + H+ (R00267, EC 1.1.1.42). Catalysed by isocitrate dehydrogenase: U5G49_002184, U5G49_007221.

[Reaction sequence 12]
(1) L-Glutamate => L-Glutamyl 5-phosphate. ATP + L-Glutamate <=> ADP + L-Glutamyl 5-phosphate (R00239, EC 2.7.2.11). Catalysed by glutamate 5-kinase: proB (U5G49_004322).
(2) L-Glutamyl 5-phosphate => L-Glutamate 5-semialdehyde. L-Glutamate 5-semialdehyde + Orthophosphate + NADP+ <=> L-Glutamyl 5-phosphate + NADPH + H+ (R03313, EC 1.2.1.41). Catalysed by glutamate-5-semialdehyde dehydrogenase: U5G49_004323.
(3) L-Glutamate 5-semialdehyde => (S)-1-Pyrroline-5-carboxylate. L-Glutamate 5-semialdehyde <=> (S)-1-Pyrroline-5-carboxylate + H2O (R03314). Non-enzymatic.
(4) (S)-1-Pyrroline-5-carboxylate => L-Proline. L-Proline + NADP+ <=> (S)-1-Pyrroline-5-carboxylate + NADPH + H+ (R01251, EC 1.5.1.2). Catalysed by pyrroline-5-carboxylate reductase: proC (U5G49_003124).

[Reaction sequence 13]
(1) Carbamoyl phosphate + L-Ornithine => L-Citrulline. Carbamoyl phosphate + L-Ornithine <=> Orthophosphate + L-Citrulline (R01398, EC 2.1.3.3). Catalysed by ornithine carbamoyltransferase: argF (U5G49_000191).
(2) L-Citrulline + L-Aspartate => N-(L-Arginino)succinate. ATP + L-Citrulline + L-Aspartate <=> AMP + Diphosphate + N-(L-Arginino)succinate (R01954, EC 6.3.4.5). Catalysed by argininosuccinate synthase: U5G49_002537, U5G49_004148.
(3) N-(L-Arginino)succinate => L-Arginine + Fumarate. N-(L-Arginino)succinate <=> Fumarate + L-Arginine (R01086, EC 4.3.2.1). Catalysed by argininosuccinate lyase: argH (U5G49_003978).

[Reaction sequence 14]
(1) L-Serine => O-Acetyl-L-serine. L-Serine + Acetyl-CoA <=> O-Acetyl-L-serine + CoA (R00586, EC 2.3.1.30). Catalysed by serine O-acetyltransferase: cysE (U5G49_001783), cysE (U5G49_003771), cysE (U5G49_006863).
(2) O-Acetyl-L-serine + Hydrogen sulfide => L-Cysteine. O-Acetyl-L-serine + Hydrogen sulfide <=> L-Cysteine + Acetate (R00897, EC 2.5.1.47). Catalysed by cysteine synthase: U5G49_001590, cysK (U5G49_004735).

[Reaction sequence 15 (genes listed for only part of it)]
(1) L-Aspartate => 4-Phospho-L-aspartate. Reaction R00480 (U5G49_003936), as in step 1 of reaction sequence 2.
(2) 4-Phospho-L-aspartate => L-Aspartate 4-semialdehyde. Reaction R02291 (U5G49_004355), as in step 2 of reaction sequence 2.
(3) L-Aspartate 4-semialdehyde => L-Homoserine. Reaction R01773 (U5G49_001709), as in step 3 of reaction sequence 8. Alternatively: Reaction R01775 (U5G49_001709), as in step 3 of reaction sequence 8.
(4) L-Homoserine => O-Succinyl-L-homoserine. Succinyl-CoA + L-Homoserine <=> CoA + O-Succinyl-L-homoserine (R01777, EC 2.3.1.46). Catalysed by homoserine O-succinyltransferase/O-acetyltransferase: metA (U5G49_004254).
(5) O-Succinyl-L-homoserine => L-Cystathionine. Reaction R03260.
(6) From the product of step 3: L-Homoserine => O-Phospho-L-homoserine. Reaction R01771 (U5G49_000644), as in step 4 of reaction sequence 8.
(7) O-Phospho-L-homoserine => L-Cystathionine. Reaction R13363.
(8) L-Cystathionine => L-Homocysteine. L-Cystathionine + H2O <=> L-Homocysteine + Ammonia + Pyruvate (R01286, EC 4.4.1.13). Catalysed by cysteine-S-conjugate beta-lyase: U5G49_001779.
(9) L-Homocysteine => L-Methionine. 5-Methyltetrahydrofolate + L-Homocysteine <=> Tetrahydrofolate + L-Methionine (R00946, EC 2.1.1.13). Catalysed by 5-methyltetrahydrofolate--homocysteine methyltransferase: metH (U5G49_003012).

[Reaction sequence 16]
(1) Chorismate <=> Prephenate (R01715, EC 5.4.99.5). Catalysed by chorismate mutase: U5G49_004181.
(2) Prephenate => Phenylpyruvate. Prephenate <=> Phenylpyruvate + H2O + CO2 (R01373, EC 4.2.1.51). Catalysed by prephenate dehydratase: U5G49_004529.
(3) Phenylpyruvate => L-Phenylalanine. L-Phenylalanine + 2-Oxoglutarate <=> Phenylpyruvate + L-Glutamate (R00694, EC 2.6.1.1, 2.6.1.9). Catalysed by aspartate aminotransferase: U5G49_003106, U5G49_007317; histidinol-phosphate aminotransferase: U5G49_001149, hisC.

[Reaction sequence 17 (genes listed for only part of it)]
(1) Pyruvate => (R)-2-Methylmalate. Reaction R07399.
(2) (R)-2-Methylmalate => 2-Methylmaleate. (R)-2-Methylmalate <=> 2-Methylmaleate + H2O (R03896, EC 4.2.1.35). Catalysed by 3-isopropylmalate/(R)-2-methylmalate dehydratase large subunit: leuC (U5G49_004188); 3-isopropylmalate/(R)-2-methylmalate dehydratase small subunit: leuD (U5G49_004345).
(3) 2-Methylmaleate => D-erythro-3-Methylmalate. 2-Methylmaleate + H2O <=> D-erythro-3-Methylmalate (R03898, EC 4.2.1.35). Catalysed by 3-isopropylmalate/(R)-2-methylmalate dehydratase large subunit: leuC; 3-isopropylmalate/(R)-2-methylmalate dehydratase small subunit: leuD.
(4) D-erythro-3-Methylmalate => 2-Oxobutanoate. 2-Oxobutanoate + CO2 + NADH + H+ <=> D-erythro-3-Methylmalate + NAD+ (R00994, EC 1.1.1.85). Catalysed by 3-isopropylmalate dehydrogenase: leuB (U5G49_004347).

[Further reactions]
- N-Acetyl-L-citrulline => L-Citrulline. N-Acetyl-L-citrulline + H2O <=> Acetate + L-Citrulline (R09107, EC 3.5.1.16). Catalysed by acetylornithine deacetylase: argE.
- L-Threonine => 2-Oxobutanoate. L-Threonine <=> 2-Oxobutanoate + Ammonia (R00996, EC 4.3.1.19). Catalysed by threonine dehydratase: ilvA (U5G49_001569), U5G49_003667; L-serine/L-threonine ammonia-lyase: U5G49_004346.
- L-Methionine => S-Adenosyl-L-methionine. Orthophosphate + Diphosphate + S-Adenosyl-L-methionine <=> ATP + L-Methionine + H2O (R00177, EC 2.5.1.6). Catalysed by S-adenosylmethionine synthetase: metK (U5G49_000015).
- S-Adenosyl-L-homocysteine => S-Ribosyl-L-homocysteine. S-Adenosyl-L-homocysteine + H2O <=> S-Ribosyl-L-homocysteine + Adenine (R00194, EC 3.2.2.9). Catalysed by adenosylhomocysteine nucleosidase: U5G49_004692.
- L-Arginine => L-Ornithine + Urea. L-Arginine + H2O <=> L-Ornithine + Urea (R00551, EC 3.5.3.1). Catalysed by arginase: rocF (U5G49_004039).
- D-Fructose 1,6-bisphosphate <=> D-Glyceraldehyde 3-phosphate. D-Fructose 1,6-bisphosphate <=> Glycerone phosphate + D-Glyceraldehyde 3-phosphate (R01068, EC 4.1.2.13). Catalysed by fructose-bisphosphate aldolase, class I: U5G49_003625; fructose-bisphosphate aldolase, class II: fba (U5G49_005619).
- Prephenate => 3-(4-Hydroxyphenyl)pyruvate. Prephenate + NAD+ <=> 3-(4-Hydroxyphenyl)pyruvate + CO2 + NADH + H+ (R01728, EC 1.3.1.12). Catalysed by cyclohexadieny/prephenate dehydrogenase: U5G49_003992.
- 3-(4-Hydroxyphenyl)pyruvate => L-Tyrosine. L-Tyrosine + 2-Oxoglutarate <=> 3-(4-Hydroxyphenyl)pyruvate + L-Glutamate (R00734, EC 2.6.1.1, 2.6.1.9). Catalysed by aspartate aminotransferase: U5G49_003106, U5G49_007317; histidinol-phosphate aminotransferase: U5G49_001149, hisC.
- L-Arogenate => L-Tyrosine. L-Arogenate + NAD+ <=> L-Tyrosine + CO2 + NADH + H+ (R00732, EC 1.3.1.43). Catalysed by cyclohexadieny/prephenate dehydrogenase: U5G49_003992.
- L-Arogenate => L-Phenylalanine. L-Arogenate <=> L-Phenylalanine + H2O + CO2 (R00691, EC 4.2.1.51). Catalysed by prephenate dehydratase: U5G49_004529.
- D-Ribose 5-phosphate => 5-Phospho-alpha-D-ribose 1-diphosphate. ATP + D-Ribose 5-phosphate <=> AMP + 5-Phospho-alpha-D-ribose 1-diphosphate (R01049, EC 2.7.6.1). Catalysed by ribose-phosphate pyrophosphokinase: U5G49_003132.
- L-Aspartate 4-semialdehyde => L-2,4-Diaminobutanoate. L-Glutamate + L-Aspartate 4-semialdehyde <=> 2-Oxoglutarate + L-2,4-Diaminobutanoate (R06977, EC 2.6.1.76). Catalysed by diaminobutyrate-2-oxoglutarate transaminase: ectB (U5G49_007095).
- Pyruvate => Oxaloacetate. ATP + Pyruvate + HCO3- <=> ADP + Orthophosphate + Oxaloacetate (R00344, EC 6.4.1.1). Catalysed by pyruvate carboxylase: pyc (U5G49_004290).
- 3-Methyl-2-oxobutanoic acid => alpha-Isopropylmalate. alpha-Isopropylmalate + CoA <=> Acetyl-CoA + 3-Methyl-2-oxobutanoic acid + H2O (R01213, EC 2.3.3.13). Catalysed by 2-isopropylmalate synthase: cimA (U5G49_001214), leuA (U5G49_003175).
- alpha-Isopropylmalate => (2R,3S)-3-Isopropylmalate. (2R,3S)-3-Isopropylmalate <=> alpha-Isopropylmalate (R10170, EC 4.2.1.33). Catalysed by 3-isopropylmalate/(R)-2-methylmalate dehydratase large subunit: leuC; 3-isopropylmalate/(R)-2-methylmalate dehydratase small subunit: leuD.
- (2R,3S)-3-Isopropylmalate => 4-Methyl-2-oxopentanoate. (2R,3S)-3-Isopropylmalate + NAD+ <=> 4-Methyl-2-oxopentanoate + CO2 + NADH + H+ (R10052, EC 1.1.1.85). Catalysed by 3-isopropylmalate dehydrogenase: leuB.
- L-Aspartate <=> Oxaloacetate. L-Aspartate + 2-Oxoglutarate <=> Oxaloacetate + L-Glutamate (R00355, EC 2.6.1.1). Catalysed by aspartate aminotransferase: U5G49_003106, U5G49_007317.
- L-Glutamate => L-Glutamine. ATP + L-Glutamate + Ammonia <=> ADP + Orthophosphate + L-Glutamine (R00253, EC 6.3.1.2). Catalysed by glutamine synthetase: U5G49_000392, U5G49_001113, glnA (U5G49_001948), U5G49_002996, U5G49_003215.
- L-Glutamine => L-Glutamate. 2 L-Glutamate + NADP+ <=> L-Glutamine + 2-Oxoglutarate + NADPH + H+ (R00114, EC 1.4.1.13). Catalysed by glutamate synthase (NADPH) large chain: gltB (U5G49_003702), gltB (U5G49_007096); glutamate synthase (NADPH) small chain: U5G49_003701.
- L-Threonine <=> Glycine. L-Threonine <=> Glycine + Acetaldehyde (R00751, EC 4.1.2.48). Catalysed by threonine aldolase: U5G49_003703.
- Glycine <=> L-Serine. 5,10-Methylenetetrahydrofolate + Glycine + H2O <=> Tetrahydrofolate + L-Serine (R00945, EC 2.1.2.1). Catalysed by glycine hydroxymethyltransferase: glyA (U5G49_001307).
- L-Serine => Pyruvate. L-Serine <=> Pyruvate + Ammonia (R00220, EC 4.3.1.17, 4.3.1.19). Catalysed by L-serine dehydratase: U5G49_002083; threonine dehydratase: ilvA, U5G49_003667; L-serine/L-threonine ammonia-lyase: U5G49_004346.
- L-Ornithine => L-Proline. L-Ornithine <=> L-Proline + Ammonia (R00671, EC 4.3.1.12). Catalysed by ornithine cyclodeaminase: U5G49_002653.
- (S)-1-Pyrroline-5-carboxylate => L-Proline. L-Proline + NAD+ <=> (S)-1-Pyrroline-5-carboxylate + NADH + H+ (R01248, EC 1.5.1.2). Catalysed by pyrroline-5-carboxylate reductase: proC.
- O-Phospho-L-serine => L-Cysteine. O-Phospho-L-serine + Hydrogen sulfide <=> L-Cysteine + Orthophosphate (R07274, EC 2.5.1.47). Catalysed by cysteine synthase: U5G49_001590, cysK.
- L-Phenylalanine => L-Tyrosine. Tetrahydrobiopterin + L-Phenylalanine + Oxygen <=> Dihydrobiopterin + L-Tyrosine + H2O (R01795, EC 1.14.16.1). Catalysed by phenylalanine-4-hydroxylase: U5G49_001549.
- L-Histidinol => L-Histidine. L-Histidinol + 2 NAD+ + H2O <=> L-Histidine + 2 NADH + 2 H+ (R01158, EC 1.1.1.23). Catalysed by histidinol dehydrogenase: hisD.
- L-Leucine <=> 4-Methyl-2-oxopentanoate. L-Leucine + 2-Oxoglutarate <=> 4-Methyl-2-oxopentanoate + L-Glutamate (R01090, EC 2.6.1.42). Catalysed by branched-chain amino acid aminotransferase: U5G49_000972, U5G49_002735.

Name of this pathway: Biosynthesis of amino acids - Rhizobium indigoferae
KEGG pathway rif01230
Class: Pathway map

[Modules complete in this genome]
- Valine/isoleucine biosynthesis, pyruvate => valine / 2-oxobutanoate => isoleucine (M00019)
- Serine biosynthesis, glycerate-3P => serine (M00020)
- Cysteine biosynthesis, serine => cysteine (M00021)
- Shikimate pathway, phosphoenolpyruvate + erythrose-4P => chorismate (M00022)
- Tryptophan biosynthesis, chorismate => tryptophan (M00023)
- Histidine biosynthesis, PRPP => histidine (M00026)
- Ornithine biosynthesis, glutamate => ornithine (M00028)
- Citrate cycle, first carbon oxidation, oxaloacetate => 2-oxoglutarate (M00010)
- Glycolysis, core module involving three-carbon compounds (M00002)
- PRPP biosynthesis, ribose-5P => PRPP (M00005)
- Pentose phosphate pathway, non-oxidative phase, fructose-6P => ribose-5P (M00007)
- Proline biosynthesis, glutamate => proline (M00015)
- Lysine biosynthesis, succinyl-DAP pathway, aspartate => lysine (M00016)
- Threonine biosynthesis, aspartate => homoserine => threonine (M00018)
- Isoleucine biosynthesis, threonine => 2-oxobutanoate => isoleucine (M00570)
- Leucine biosynthesis, 2-oxoisovalerate => 2-oxoisocaproate (M00432)
- Arginine biosynthesis, ornithine => arginine (M00844)
